Histidine metabolism in Gloeobacter violaceus PCC 7421
Subsystem of No description (dengxiao01/model_contorl), a genome-scale metabolic model of Gloeobacter violaceus PCC 7421. It holds 10 reactions and 10 genes.
The model file names no subsystems; reactions are grouped by the subsystem or pathway that their identifiers have in BiGG, VMH, KEGG or MetaCyc, so a group may be only a fragment of its pathway.

1. mnxr100587, EC 1.1.1.23
   2 NADH + L-histidine + 3 H(+) ⇌ L-histidinol + 2 NAD(+) + H2O  (generic compartment 1)
   Genes: hisD;gll1324
   Rhea 20641, 20642; KEGG R01158; MetaNetX MNXR100587

2. mnxr100813, EC 4.2.1.19
   D-erythro-1-(imidazol-4-yl)glycerol 3-phosphate ⇌ 3-(imidazol-4-yl)-2-oxopropyl phosphate + H2O  (generic compartment 1)
   Genes: hisB;gll0769
   Rhea 11040, 11041; KEGG R03457; MetaNetX MNXR100813

3. mnxr95852, EC 2.6.1.9
   3-(imidazol-4-yl)-2-oxopropyl phosphate + L-glutamate ⇌ L-histidinol phosphate + 2-oxoglutarate  (generic compartment 1)
   Genes: hisC;gll1323
   Rhea 23744, 23745; KEGG R03243; MetaNetX MNXR95852

4. mnxr103169, EC 5.3.1.16
   1-(5-phospho-beta-D-ribosyl)-5-[(5-phospho-beta-D-ribosylamino)methylideneamino]imidazole-4-carboxamide ⇌ 5-[(5-phospho-1-deoxy-D-ribulos-1-ylimino)methylamino]-1-(5-phospho-beta-D-ribosyl)imidazole-4-carboxamide  (generic compartment 1)
   Genes: hisA;glr0706
   Rhea 15469, 15470; KEGG R04640; MetaNetX MNXR103169

5. mnxr188249, EC 2.4.2.-, 4.1.3.-, 4.3.2.10
   5-amino-1-(5-phospho-beta-D-ribosyl)imidazole-4-carboxamide + D-erythro-1-(imidazol-4-yl)glycerol 3-phosphate + H(+) + L-glutamate ⇌ 5-[(5-phospho-1-deoxy-D-ribulos-1-ylimino)methylamino]-1-(5-phospho-beta-D-ribosyl)imidazole-4-carboxamide + L-glutamine  (generic compartment 1)
   Genes: hisH;glr0407 or hisF;gll4314
   Rhea 24793, 24794; KEGG R04558; MetaNetX MNXR188249

6. mnxr146119, EC 3.5.4.19
   1-(5-phospho-beta-D-ribosyl)-5-[(5-phospho-beta-D-ribosylamino)methylideneamino]imidazole-4-carboxamide ⇌ 1-(5-phospho-beta-D-ribosyl)-5'-AMP + H2O  (generic compartment 1)
   Genes: hisI;hisIE;glr1211
   Rhea 20049, 20050; KEGG R04037; MetaNetX MNXR146119

7. mnxr146121, EC 3.6.1.31
   diphosphate + H(+) + 1-(5-phospho-beta-D-ribosyl)-5'-AMP ⇌ 1-(5-phospho-beta-D-ribosyl)-ATP + H2O  (generic compartment 1)
   Genes: hisI;hisIE;glr1211
   Rhea 22828, 22829; KEGG R04035; MetaNetX MNXR146121

8. mnxr153057, EC 2.4.2.17
   5-phospho-alpha-D-ribose 1-diphosphate + ATP ⇌ diphosphate + 1-(5-phospho-beta-D-ribosyl)-ATP  (generic compartment 1)
   Genes: hisG;glr3383
   Rhea 18473, 18474; KEGG R01071; MetaNetX MNXR153057

9. mnxr189826, EC 2.7.6.1
   alpha-D-ribose 5-phosphate + ATP ⇌ 5-phospho-alpha-D-ribose 1-diphosphate + 3 H(+) + AMP  (generic compartment 1)
   Genes: prs;gll0901
   Rhea 15609, 15610; KEGG R01049; MetaNetX MNXR189826

10. mnxr191120, EC 4.3.1.3
   L-histidine ⇌ trans-urocanate + NH4(+)  (generic compartment 1)
   Genes: hutH;glr3066
   Rhea 21232, 21233; KEGG R01168; MetaNetX MNXR191120

Genes: hisD;gll1324, hisB;gll0769, hisA;glr0706, hisI;hisIE;glr1211, hisG;glr3383, hisH;glr0407, hisF;gll4314, prs;gll0901, hutH;glr3066, hisC;gll1323